De Novo Triacylglycerol Biosynthesis TG(18:4(6Z,9Z,12Z,15Z)/18:0/20:4(8Z,11Z,14Z,17Z)) (PW140463)

Organism: Mus musculus
Category: Metabolic
Propagated by homology from PW026659

Summary
A triglyceride (TG, triacylglycerol, TAG, or triacylglyceride) is an ester derived from glycerol and three fatty acids. Triglycerides are the main constituents of body fat in humans and other animals, as well as vegetable fat. They are also present in the blood to enable the bidirectional transference of adipose fat and blood glucose from the liver, and are a major component of human skin oils. (Wikipedia) De novo biosynthesis of triglycerides is also known as the phosphatidic acid pathway, and it is mainly associated with the liver and adipose tissue. All membrane-localized enzymes are coloured dark green in the image. First, dihydroxyacetone phosphate (or glycerone phosphate) from glycolysis is used by the cytosolic enzyme glycerol-3-phosphate dehydrogenase [NAD(+)] to synthesize sn-glycerol 3-phosphate. Second, the mitochondrial outer membrane enzyme glycerol-3-phosphate acyltransferase esterifies an acyl-group to the sn-1 position of sn-glycerol 3-phosphate to form 1-acyl-sn-glycerol 3-phosphate (lysophosphatidic acid or LPA). The next three steps are localized to the endoplasmic reticulum membrane. The enzyme 1-acyl-sn-glycerol-3-phosphate acyltransferase converts LPA into phosphatidic acid (1,2-diacyl-sn-glycerol 3-phosphate) by esterifying an acyl-group to the sn-2 position of the glycerol backbone. Next, magnesium-dependent phosphatidate phosphatase catalyzes the conversion of phosphatidic acid into diacylglycerol. Last, the enzyme diacylglycerol O-acyltransferase synthesizes triacylglycerol from diacylglycerol and a fatty acyl-CoA.

Reactions among these elements
1. Dihydroxyacetone phosphate + NADH => Glycerol 3-phosphate + NAD; catalyst: Glycerol-3-phosphate dehydrogenase [NAD(+)], cytoplasmic (Gpd1)
2. Stearidonoyl-CoA + Glycerol 3-phosphate => Coenzyme A + LysoPA(18:4(6Z,9Z,12Z,15Z)/0:0); catalyst: Glycerol-3-phosphate acyltransferase (Gpam)
3. LysoPA(18:4(6Z,9Z,12Z,15Z)/0:0) + Stearoyl-CoA => Coenzyme A + PA(18:4(6Z,9Z,12Z,15Z)/18:0); catalyst: 1-Acyl-sn-glycerol-3-phosphate acyltransferase
4. PA(18:4(6Z,9Z,12Z,15Z)/18:0) + Water => DG(18:4(6Z,9Z,12Z,15Z)/18:0/0:0) + Phosphate; catalyst: Phosphatidate phosphatase
5. DG(18:4(6Z,9Z,12Z,15Z)/18:0/0:0) + Eicosatetraenoyl-CoA => TG(18:4(6Z,9Z,12Z,15Z)/18:0/20:4(8Z,11Z,14Z,17Z)) + Coenzyme A; catalyst: Diacylglycerol O-acyltransferase

Proteins
Glycerol-3-phosphate dehydrogenase [NAD(+)], cytoplasmic (Gpd1, P13707); Glycerol-3-phosphate dehydrogenase [NAD(+)], cytoplasmic (Gpd1, Q5DTS5); Glycerol-3-phosphate acyltransferase; 1-acyl-sn-glycerol-3-phosphate acyltransferase

Genes in the diagram
Gpam, Agpat1, Lpin1, Dgat1

Metabolites
Coenzyme A; DG(18:4(6Z,9Z,12Z,15Z)/18:0/0:0); Dihydroxyacetone phosphate; Eicosatetraenoyl-CoA; Glycerol 3-phosphate; Hydrogen Ion; LysoPA(18:4(6Z,9Z,12Z,15Z)/0:0); NAD; NADH; PA(18:4(6Z,9Z,12Z,15Z)/18:0); Phosphate; Stearidonoyl-CoA; Stearoyl-CoA; TG(18:4(6Z,9Z,12Z,15Z)/18:0/20:4(8Z,11Z,14Z,17Z)); Water